# Lipid phosphate phosphohydrolase 1 (gene PPAP2A, UniProt O14494, HMDBP00237, locus 5q11); also called PAP-2a, PAP2-alpha, PAP2a, Phosphatidate phosphohydrolase type 2a, Phosphatidic acid phosphatase 2a (part 2 of 13)

Organism: Homo sapiens

## Associated metabolites
DG(22:0/24:0/0:0); DG(22:0/24:1(15Z)/0:0); DG(22:1(13Z)/14:0/0:0); DG(22:1(13Z)/14:1(9Z)/0:0); DG(22:1(13Z)/15:0/0:0); DG(22:1(13Z)/16:0/0:0); DG(22:1(13Z)/16:1(9Z)/0:0); DG(22:1(13Z)/18:0/0:0); DG(22:1(13Z)/18:1(11Z)/0:0); DG(22:1(13Z)/18:1(9Z)/0:0); DG(22:1(13Z)/18:2(9Z,12Z)/0:0); DG(22:1(13Z)/18:3(6Z,9Z,12Z)/0:0); DG(22:1(13Z)/18:3(9Z,12Z,15Z)/0:0); DG(22:1(13Z)/18:4(6Z,9Z,12Z,15Z)/0:0); DG(22:1(13Z)/20:0/0:0); DG(22:1(13Z)/20:1(11Z)/0:0); DG(22:1(13Z)/20:2(11Z,14Z)/0:0); DG(22:1(13Z)/20:3(5Z,8Z,11Z)/0:0); DG(22:1(13Z)/20:3(8Z,11Z,14Z)/0:0); DG(22:1(13Z)/20:4(5Z,8Z,11Z,14Z)/0:0); DG(22:1(13Z)/20:4(8Z,11Z,14Z,17Z)/0:0); DG(22:1(13Z)/20:5(5Z,8Z,11Z,14Z,17Z)/0:0); DG(22:1(13Z)/22:0/0:0); DG(22:1(13Z)/22:1(13Z)/0:0); DG(22:1(13Z)/22:2(13Z,16Z)/0:0); DG(22:1(13Z)/22:4(7Z,10Z,13Z,16Z)/0:0); DG(22:1(13Z)/22:5(4Z,7Z,10Z,13Z,16Z)/0:0); DG(22:1(13Z)/22:5(7Z,10Z,13Z,16Z,19Z)/0:0); DG(22:1(13Z)/22:6(4Z,7Z,10Z,13Z,16Z,19Z)/0:0); DG(22:1(13Z)/24:0/0:0); DG(22:1(13Z)/24:1(15Z)/0:0); DG(22:2(13Z,16Z)/14:0/0:0); DG(22:2(13Z,16Z)/14:1(9Z)/0:0); DG(22:2(13Z,16Z)/15:0/0:0); DG(22:2(13Z,16Z)/16:0/0:0); DG(22:2(13Z,16Z)/16:1(9Z)/0:0); DG(22:2(13Z,16Z)/18:0/0:0); DG(22:2(13Z,16Z)/18:1(11Z)/0:0); DG(22:2(13Z,16Z)/18:1(9Z)/0:0); DG(22:2(13Z,16Z)/18:2(9Z,12Z)/0:0); DG(22:2(13Z,16Z)/18:3(6Z,9Z,12Z)/0:0); DG(22:2(13Z,16Z)/18:3(9Z,12Z,15Z)/0:0); DG(22:2(13Z,16Z)/18:4(6Z,9Z,12Z,15Z)/0:0); DG(22:2(13Z,16Z)/20:0/0:0); DG(22:2(13Z,16Z)/20:1(11Z)/0:0); DG(22:2(13Z,16Z)/20:2(11Z,14Z)/0:0); DG(22:2(13Z,16Z)/20:3(5Z,8Z,11Z)/0:0); DG(22:2(13Z,16Z)/20:3(8Z,11Z,14Z)/0:0); DG(22:2(13Z,16Z)/20:4(5Z,8Z,11Z,14Z)/0:0); DG(22:2(13Z,16Z)/20:4(8Z,11Z,14Z,17Z)/0:0); DG(22:2(13Z,16Z)/20:5(5Z,8Z,11Z,14Z,17Z)/0:0); DG(22:2(13Z,16Z)/22:0/0:0); DG(22:2(13Z,16Z)/22:1(13Z)/0:0); DG(22:2(13Z,16Z)/22:2(13Z,16Z)/0:0); DG(22:2(13Z,16Z)/22:4(7Z,10Z,13Z,16Z)/0:0); DG(22:2(13Z,16Z)/22:5(4Z,7Z,10Z,13Z,16Z)/0:0); DG(22:2(13Z,16Z)/22:5(7Z,10Z,13Z,16Z,19Z)/0:0); DG(22:2(13Z,16Z)/22:6(4Z,7Z,10Z,13Z,16Z,19Z)/0:0); DG(22:2(13Z,16Z)/24:0/0:0); DG(22:2(13Z,16Z)/24:1(15Z)/0:0); DG(22:4(7Z,10Z,13Z,16Z)/14:0/0:0); DG(22:4(7Z,10Z,13Z,16Z)/14:1(9Z)/0:0); DG(22:4(7Z,10Z,13Z,16Z)/15:0/0:0); DG(22:4(7Z,10Z,13Z,16Z)/16:0/0:0); DG(22:4(7Z,10Z,13Z,16Z)/16:1(9Z)/0:0); DG(22:4(7Z,10Z,13Z,16Z)/18:0/0:0); DG(22:4(7Z,10Z,13Z,16Z)/18:1(11Z)/0:0); DG(22:4(7Z,10Z,13Z,16Z)/18:1(9Z)/0:0); DG(22:4(7Z,10Z,13Z,16Z)/18:2(9Z,12Z)/0:0); DG(22:4(7Z,10Z,13Z,16Z)/18:3(6Z,9Z,12Z)/0:0); DG(22:4(7Z,10Z,13Z,16Z)/18:3(9Z,12Z,15Z)/0:0); DG(22:4(7Z,10Z,13Z,16Z)/18:4(6Z,9Z,12Z,15Z)/0:0); DG(22:4(7Z,10Z,13Z,16Z)/20:0/0:0); DG(22:4(7Z,10Z,13Z,16Z)/20:1(11Z)/0:0); DG(22:4(7Z,10Z,13Z,16Z)/20:2(11Z,14Z)/0:0); DG(22:4(7Z,10Z,13Z,16Z)/20:3(5Z,8Z,11Z)/0:0); DG(22:4(7Z,10Z,13Z,16Z)/20:3(8Z,11Z,14Z)/0:0); DG(22:4(7Z,10Z,13Z,16Z)/20:4(5Z,8Z,11Z,14Z)/0:0); DG(22:4(7Z,10Z,13Z,16Z)/20:4(8Z,11Z,14Z,17Z)/0:0); DG(22:4(7Z,10Z,13Z,16Z)/20:5(5Z,8Z,11Z,14Z,17Z)/0:0); DG(22:4(7Z,10Z,13Z,16Z)/22:0/0:0); DG(22:4(7Z,10Z,13Z,16Z)/22:1(13Z)/0:0); DG(22:4(7Z,10Z,13Z,16Z)/22:2(13Z,16Z)/0:0); DG(22:4(7Z,10Z,13Z,16Z)/22:4(7Z,10Z,13Z,16Z)/0:0); DG(22:4(7Z,10Z,13Z,16Z)/22:5(4Z,7Z,10Z,13Z,16Z)/0:0); DG(22:4(7Z,10Z,13Z,16Z)/22:5(7Z,10Z,13Z,16Z,19Z)/0:0); DG(22:4(7Z,10Z,13Z,16Z)/22:6(4Z,7Z,10Z,13Z,16Z,19Z)/0:0); DG(22:4(7Z,10Z,13Z,16Z)/24:0/0:0); DG(22:4(7Z,10Z,13Z,16Z)/24:1(15Z)/0:0); DG(22:5(4Z,7Z,10Z,13Z,16Z)/14:0/0:0); DG(22:5(4Z,7Z,10Z,13Z,16Z)/14:1(9Z)/0:0); DG(22:5(4Z,7Z,10Z,13Z,16Z)/15:0/0:0); DG(22:5(4Z,7Z,10Z,13Z,16Z)/16:0/0:0); DG(22:5(4Z,7Z,10Z,13Z,16Z)/16:1(9Z)/0:0); DG(22:5(4Z,7Z,10Z,13Z,16Z)/18:0/0:0); DG(22:5(4Z,7Z,10Z,13Z,16Z)/18:1(11Z)/0:0); DG(22:5(4Z,7Z,10Z,13Z,16Z)/18:1(9Z)/0:0); DG(22:5(4Z,7Z,10Z,13Z,16Z)/18:2(9Z,12Z)/0:0); DG(22:5(4Z,7Z,10Z,13Z,16Z)/18:3(6Z,9Z,12Z)/0:0); DG(22:5(4Z,7Z,10Z,13Z,16Z)/18:3(9Z,12Z,15Z)/0:0); DG(22:5(4Z,7Z,10Z,13Z,16Z)/18:4(6Z,9Z,12Z,15Z)/0:0); DG(22:5(4Z,7Z,10Z,13Z,16Z)/20:0/0:0); DG(22:5(4Z,7Z,10Z,13Z,16Z)/20:1(11Z)/0:0); DG(22:5(4Z,7Z,10Z,13Z,16Z)/20:2(11Z,14Z)/0:0); DG(22:5(4Z,7Z,10Z,13Z,16Z)/20:3(5Z,8Z,11Z)/0:0); DG(22:5(4Z,7Z,10Z,13Z,16Z)/20:3(8Z,11Z,14Z)/0:0); DG(22:5(4Z,7Z,10Z,13Z,16Z)/20:4(5Z,8Z,11Z,14Z)/0:0); DG(22:5(4Z,7Z,10Z,13Z,16Z)/20:4(8Z,11Z,14Z,17Z)/0:0); DG(22:5(4Z,7Z,10Z,13Z,16Z)/20:5(5Z,8Z,11Z,14Z,17Z)/0:0); DG(22:5(4Z,7Z,10Z,13Z,16Z)/22:0/0:0); DG(22:5(4Z,7Z,10Z,13Z,16Z)/22:1(13Z)/0:0); DG(22:5(4Z,7Z,10Z,13Z,16Z)/22:2(13Z,16Z)/0:0); DG(22:5(4Z,7Z,10Z,13Z,16Z)/22:4(7Z,10Z,13Z,16Z)/0:0); DG(22:5(4Z,7Z,10Z,13Z,16Z)/22:5(4Z,7Z,10Z,13Z,16Z)/0:0); DG(22:5(4Z,7Z,10Z,13Z,16Z)/22:5(7Z,10Z,13Z,16Z,19Z)/0:0); DG(22:5(4Z,7Z,10Z,13Z,16Z)/22:6(4Z,7Z,10Z,13Z,16Z,19Z)/0:0); DG(22:5(4Z,7Z,10Z,13Z,16Z)/24:0/0:0); DG(22:5(4Z,7Z,10Z,13Z,16Z)/24:1(15Z)/0:0); DG(22:5(7Z,10Z,13Z,16Z,19Z)/14:0/0:0); DG(22:5(7Z,10Z,13Z,16Z,19Z)/14:1(9Z)/0:0); DG(22:5(7Z,10Z,13Z,16Z,19Z)/15:0/0:0); DG(22:5(7Z,10Z,13Z,16Z,19Z)/16:0/0:0); DG(22:5(7Z,10Z,13Z,16Z,19Z)/16:1(9Z)/0:0); DG(22:5(7Z,10Z,13Z,16Z,19Z)/18:0/0:0); DG(22:5(7Z,10Z,13Z,16Z,19Z)/18:1(11Z)/0:0); DG(22:5(7Z,10Z,13Z,16Z,19Z)/18:1(9Z)/0:0); DG(22:5(7Z,10Z,13Z,16Z,19Z)/18:2(9Z,12Z)/0:0); DG(22:5(7Z,10Z,13Z,16Z,19Z)/18:3(6Z,9Z,12Z)/0:0); DG(22:5(7Z,10Z,13Z,16Z,19Z)/18:3(9Z,12Z,15Z)/0:0); DG(22:5(7Z,10Z,13Z,16Z,19Z)/18:4(6Z,9Z,12Z,15Z)/0:0); DG(22:5(7Z,10Z,13Z,16Z,19Z)/20:0/0:0); DG(22:5(7Z,10Z,13Z,16Z,19Z)/20:1(11Z)/0:0); DG(22:5(7Z,10Z,13Z,16Z,19Z)/20:2(11Z,14Z)/0:0); DG(22:5(7Z,10Z,13Z,16Z,19Z)/20:3(5Z,8Z,11Z)/0:0); DG(22:5(7Z,10Z,13Z,16Z,19Z)/20:3(8Z,11Z,14Z)/0:0); DG(22:5(7Z,10Z,13Z,16Z,19Z)/20:4(5Z,8Z,11Z,14Z)/0:0); DG(22:5(7Z,10Z,13Z,16Z,19Z)/20:4(8Z,11Z,14Z,17Z)/0:0); DG(22:5(7Z,10Z,13Z,16Z,19Z)/20:5(5Z,8Z,11Z,14Z,17Z)/0:0); DG(22:5(7Z,10Z,13Z,16Z,19Z)/22:0/0:0); DG(22:5(7Z,10Z,13Z,16Z,19Z)/22:1(13Z)/0:0); DG(22:5(7Z,10Z,13Z,16Z,19Z)/22:2(13Z,16Z)/0:0); DG(22:5(7Z,10Z,13Z,16Z,19Z)/22:4(7Z,10Z,13Z,16Z)/0:0); DG(22:5(7Z,10Z,13Z,16Z,19Z)/22:5(4Z,7Z,10Z,13Z,16Z)/0:0); DG(22:5(7Z,10Z,13Z,16Z,19Z)/22:5(7Z,10Z,13Z,16Z,19Z)/0:0); DG(22:5(7Z,10Z,13Z,16Z,19Z)/22:6(4Z,7Z,10Z,13Z,16Z,19Z)/0:0); DG(22:5(7Z,10Z,13Z,16Z,19Z)/24:0/0:0); DG(22:5(7Z,10Z,13Z,16Z,19Z)/24:1(15Z)/0:0); DG(22:6(4Z,7Z,10Z,13Z,16Z,19Z)/14:0/0:0); DG(22:6(4Z,7Z,10Z,13Z,16Z,19Z)/14:1(9Z)/0:0); DG(22:6(4Z,7Z,10Z,13Z,16Z,19Z)/15:0/0:0); DG(22:6(4Z,7Z,10Z,13Z,16Z,19Z)/16:0/0:0); DG(22:6(4Z,7Z,10Z,13Z,16Z,19Z)/16:1(9Z)/0:0); DG(22:6(4Z,7Z,10Z,13Z,16Z,19Z)/18:0/0:0); DG(22:6(4Z,7Z,10Z,13Z,16Z,19Z)/18:1(11Z)/0:0); DG(22:6(4Z,7Z,10Z,13Z,16Z,19Z)/18:1(9Z)/0:0); DG(22:6(4Z,7Z,10Z,13Z,16Z,19Z)/18:2(9Z,12Z)/0:0); DG(22:6(4Z,7Z,10Z,13Z,16Z,19Z)/18:3(6Z,9Z,12Z)/0:0); DG(22:6(4Z,7Z,10Z,13Z,16Z,19Z)/18:3(9Z,12Z,15Z)/0:0); DG(22:6(4Z,7Z,10Z,13Z,16Z,19Z)/18:4(6Z,9Z,12Z,15Z)/0:0); DG(22:6(4Z,7Z,10Z,13Z,16Z,19Z)/20:0/0:0); DG(22:6(4Z,7Z,10Z,13Z,16Z,19Z)/20:1(11Z)/0:0); DG(22:6(4Z,7Z,10Z,13Z,16Z,19Z)/20:2(11Z,14Z)/0:0); DG(22:6(4Z,7Z,10Z,13Z,16Z,19Z)/20:3(5Z,8Z,11Z)/0:0); DG(22:6(4Z,7Z,10Z,13Z,16Z,19Z)/20:3(8Z,11Z,14Z)/0:0); DG(22:6(4Z,7Z,10Z,13Z,16Z,19Z)/20:4(5Z,8Z,11Z,14Z)/0:0); DG(22:6(4Z,7Z,10Z,13Z,16Z,19Z)/20:4(8Z,11Z,14Z,17Z)/0:0); DG(22:6(4Z,7Z,10Z,13Z,16Z,19Z)/20:5(5Z,8Z,11Z,14Z,17Z)/0:0); DG(22:6(4Z,7Z,10Z,13Z,16Z,19Z)/22:0/0:0); DG(22:6(4Z,7Z,10Z,13Z,16Z,19Z)/22:1(13Z)/0:0); DG(22:6(4Z,7Z,10Z,13Z,16Z,19Z)/22:2(13Z,16Z)/0:0); DG(22:6(4Z,7Z,10Z,13Z,16Z,19Z)/22:4(7Z,10Z,13Z,16Z)/0:0); DG(22:6(4Z,7Z,10Z,13Z,16Z,19Z)/22:5(4Z,7Z,10Z,13Z,16Z)/0:0); DG(22:6(4Z,7Z,10Z,13Z,16Z,19Z)/22:5(7Z,10Z,13Z,16Z,19Z)/0:0); DG(22:6(4Z,7Z,10Z,13Z,16Z,19Z)/22:6(4Z,7Z,10Z,13Z,16Z,19Z)/0:0); DG(22:6(4Z,7Z,10Z,13Z,16Z,19Z)/24:0/0:0); DG(22:6(4Z,7Z,10Z,13Z,16Z,19Z)/24:1(15Z)/0:0); DG(24:0/14:0/0:0); DG(24:0/14:1(9Z)/0:0); DG(24:0/15:0/0:0); DG(24:0/16:0/0:0); DG(24:0/16:1(9Z)/0:0); DG(24:0/18:0/0:0); DG(24:0/18:1(11Z)/0:0); DG(24:0/18:1(9Z)/0:0); DG(24:0/18:2(9Z,12Z)/0:0); DG(24:0/18:3(6Z,9Z,12Z)/0:0); DG(24:0/18:3(9Z,12Z,15Z)/0:0); DG(24:0/18:4(6Z,9Z,12Z,15Z)/0:0); DG(24:0/20:0/0:0); DG(24:0/20:1(11Z)/0:0); DG(24:0/20:2(11Z,14Z)/0:0); DG(24:0/20:3(5Z,8Z,11Z)/0:0); DG(24:0/20:3(8Z,11Z,14Z)/0:0); DG(24:0/20:4(5Z,8Z,11Z,14Z)/0:0); DG(24:0/20:4(8Z,11Z,14Z,17Z)/0:0); DG(24:0/20:5(5Z,8Z,11Z,14Z,17Z)/0:0); DG(24:0/22:0/0:0); DG(24:0/22:1(13Z)/0:0); DG(24:0/22:2(13Z,16Z)/0:0); DG(24:0/22:4(7Z,10Z,13Z,16Z)/0:0); DG(24:0/22:5(4Z,7Z,10Z,13Z,16Z)/0:0); DG(24:0/22:5(7Z,10Z,13Z,16Z,19Z)/0:0); DG(24:0/22:6(4Z,7Z,10Z,13Z,16Z,19Z)/0:0); DG(24:0/24:0/0:0); DG(24:0/24:1(15Z)/0:0); DG(24:1(15Z)/14:0/0:0); DG(24:1(15Z)/14:1(9Z)/0:0); DG(24:1(15Z)/15:0/0:0); DG(24:1(15Z)/16:0/0:0); DG(24:1(15Z)/16:1(9Z)/0:0); DG(24:1(15Z)/18:0/0:0); DG(24:1(15Z)/18:1(11Z)/0:0); DG(24:1(15Z)/18:1(9Z)/0:0); DG(24:1(15Z)/18:2(9Z,12Z)/0:0); DG(24:1(15Z)/18:3(6Z,9Z,12Z)/0:0); DG(24:1(15Z)/18:3(9Z,12Z,15Z)/0:0); DG(24:1(15Z)/18:4(6Z,9Z,12Z,15Z)/0:0); DG(24:1(15Z)/20:0/0:0); DG(24:1(15Z)/20:1(11Z)/0:0); DG(24:1(15Z)/20:2(11Z,14Z)/0:0); DG(24:1(15Z)/20:3(5Z,8Z,11Z)/0:0); DG(24:1(15Z)/20:3(8Z,11Z,14Z)/0:0); DG(24:1(15Z)/20:4(5Z,8Z,11Z,14Z)/0:0); DG(24:1(15Z)/20:4(8Z,11Z,14Z,17Z)/0:0); DG(24:1(15Z)/20:5(5Z,8Z,11Z,14Z,17Z)/0:0); DG(24:1(15Z)/22:0/0:0); DG(24:1(15Z)/22:1(13Z)/0:0); DG(24:1(15Z)/22:2(13Z,16Z)/0:0); DG(24:1(15Z)/22:4(7Z,10Z,13Z,16Z)/0:0); DG(24:1(15Z)/22:5(4Z,7Z,10Z,13Z,16Z)/0:0); DG(24:1(15Z)/22:5(7Z,10Z,13Z,16Z,19Z)/0:0); DG(24:1(15Z)/22:6(4Z,7Z,10Z,13Z,16Z,19Z)/0:0); DG(24:1(15Z)/24:0/0:0); DG(24:1(15Z)/24:1(15Z)/0:0); DG(O-16:0/18:0/0:0); PA(O-16:0/18:0); LysoPA(O-18:0/0:0); LysoPA(P-16:0/0:0); DG(O-18:0/2:0/0:0); PA(P-16:0/18:2(9Z,12Z)); PA(O-20:4(5Z,8Z,11Z,14Z)/2:0); DG(14:0/0:0/14:0); DG(14:0/0:0/15:0); DG(14:0/0:0/16:0); DG(14:0/0:0/18:0); DG(14:0/0:0/20:0); DG(14:0/0:0/22:0); DG(14:0/0:0/24:0); DG(14:0/0:0/14:1n5); DG(14:0/0:0/16:1n7); DG(14:0/0:0/18:1n7); DG(14:0/0:0/18:1n9); DG(14:0/0:0/20:1n9); DG(14:0/0:0/20:3n9); DG(14:0/0:0/22:1n9); DG(14:0/0:0/24:1n9); DG(14:0/0:0/18:2n6); DG(14:0/0:0/18:3n6); DG(14:0/0:0/20:2n6); DG(14:0/0:0/20:3n6); DG(14:0/0:0/20:4n6); DG(14:0/0:0/22:2n6); DG(14:0/0:0/22:4n6); DG(14:0/0:0/22:5n6); DG(14:0/0:0/18:3n3); DG(14:0/0:0/18:4n3); DG(14:0/0:0/20:4n3); DG(14:0/0:0/20:5n3); DG(14:0/0:0/22:5n3); DG(14:0/0:0/22:6n3); DG(15:0/0:0/15:0); DG(15:0/0:0/16:0); DG(15:0/0:0/18:0); DG(15:0/0:0/20:0); DG(15:0/0:0/22:0); DG(15:0/0:0/24:0); DG(15:0/0:0/14:1n5); DG(15:0/0:0/16:1n7); DG(15:0/0:0/18:1n7); DG(15:0/0:0/18:1n9); DG(15:0/0:0/20:1n9); DG(15:0/0:0/20:3n9); DG(15:0/0:0/22:1n9); DG(15:0/0:0/24:1n9); DG(15:0/0:0/18:2n6); DG(15:0/0:0/18:3n6); DG(15:0/0:0/20:2n6); DG(15:0/0:0/20:3n6); DG(15:0/0:0/20:4n6); DG(15:0/0:0/22:2n6); DG(15:0/0:0/22:4n6); DG(15:0/0:0/22:5n6); DG(15:0/0:0/18:3n3); DG(15:0/0:0/18:4n3); DG(15:0/0:0/20:4n3); DG(15:0/0:0/20:5n3); DG(15:0/0:0/22:5n3); DG(15:0/0:0/22:6n3); DG(16:0/0:0/18:0); DG(16:0/0:0/20:0); DG(16:0/0:0/22:0); DG(16:0/0:0/24:0); DG(16:0/0:0/14:1n5); DG(16:0/0:0/16:1n7); DG(16:0/0:0/18:1n7); DG(16:0/0:0/18:1n9); DG(16:0/0:0/20:1n9); DG(16:0/0:0/20:3n9); DG(16:0/0:0/22:1n9); DG(16:0/0:0/24:1n9); DG(16:0/0:0/18:2n6); DG(16:0/0:0/18:3n6); DG(16:0/0:0/20:2n6); DG(16:0/0:0/20:3n6); DG(16:0/0:0/20:4n6); DG(16:0/0:0/22:2n6); DG(16:0/0:0/22:4n6); DG(16:0/0:0/22:5n6); DG(16:0/0:0/18:3n3); DG(16:0/0:0/18:4n3); DG(16:0/0:0/20:4n3); DG(16:0/0:0/20:5n3); DG(16:0/0:0/22:5n3); DG(16:0/0:0/22:6n3); DG(18:0/0:0/18:0); DG(18:0/0:0/20:0); DG(18:0/0:0/22:0); DG(18:0/0:0/24:0); DG(18:0/0:0/14:1n5); DG(18:0/0:0/16:1n7); DG(18:0/0:0/18:1n7); DG(18:0/0:0/18:1n9); DG(18:0/0:0/20:1n9); DG(18:0/0:0/20:3n9); DG(18:0/0:0/22:1n9); DG(18:0/0:0/24:1n9); DG(18:0/0:0/18:2n6); DG(18:0/0:0/18:3n6); DG(18:0/0:0/20:2n6); DG(18:0/0:0/20:3n6); DG(18:0/0:0/20:4n6); DG(18:0/0:0/22:2n6); DG(18:0/0:0/22:4n6); DG(18:0/0:0/22:5n6); DG(18:0/0:0/18:3n3); DG(18:0/0:0/18:4n3); DG(18:0/0:0/20:4n3); DG(18:0/0:0/20:5n3); DG(18:0/0:0/22:5n3); DG(18:0/0:0/22:6n3); DG(20:0/0:0/20:0); DG(20:0/0:0/22:0); DG(20:0/0:0/24:0); DG(20:0/0:0/14:1n5); DG(20:0/0:0/16:1n7); DG(20:0/0:0/18:1n7); DG(20:0/0:0/18:1n9); DG(20:0/0:0/20:1n9); DG(20:0/0:0/20:3n9); DG(20:0/0:0/22:1n9); DG(20:0/0:0/24:1n9); DG(20:0/0:0/18:2n6); DG(20:0/0:0/18:3n6); DG(20:0/0:0/20:2n6); DG(20:0/0:0/20:3n6); DG(20:0/0:0/20:4n6); DG(20:0/0:0/22:2n6); DG(20:0/0:0/22:4n6); DG(20:0/0:0/22:5n6); DG(20:0/0:0/18:3n3); DG(20:0/0:0/18:4n3); DG(20:0/0:0/20:4n3); DG(20:0/0:0/20:5n3); DG(20:0/0:0/22:5n3); DG(20:0/0:0/22:6n3); DG(22:0/0:0/22:0); DG(22:0/0:0/24:0); DG(22:0/0:0/14:1n5); DG(22:0/0:0/16:1n7); DG(22:0/0:0/18:1n7); DG(22:0/0:0/18:1n9); DG(22:0/0:0/20:1n9); DG(22:0/0:0/20:3n9); DG(22:0/0:0/22:1n9); DG(22:0/0:0/24:1n9); DG(22:0/0:0/18:2n6); DG(22:0/0:0/18:3n6); DG(22:0/0:0/20:2n6); DG(22:0/0:0/20:3n6); DG(22:0/0:0/20:4n6); DG(22:0/0:0/22:2n6); DG(22:0/0:0/22:4n6); DG(22:0/0:0/22:5n6); DG(22:0/0:0/18:3n3); DG(22:0/0:0/18:4n3); DG(22:0/0:0/20:4n3); DG(22:0/0:0/20:5n3); DG(22:0/0:0/22:5n3); DG(22:0/0:0/22:6n3); DG(24:0/0:0/24:0); DG(24:0/0:0/14:1n5); DG(24:0/0:0/16:1n7); DG(24:0/0:0/18:1n7); DG(24:0/0:0/18:1n9); DG(24:0/0:0/20:1n9); DG(24:0/0:0/20:3n9); DG(24:0/0:0/22:1n9); DG(24:0/0:0/24:1n9); DG(24:0/0:0/18:2n6); DG(24:0/0:0/18:3n6); DG(24:0/0:0/20:2n6); DG(24:0/0:0/20:3n6); DG(24:0/0:0/20:4n6); DG(24:0/0:0/22:2n6); DG(24:0/0:0/22:4n6); DG(24:0/0:0/22:5n6); DG(24:0/0:0/18:3n3); DG(24:0/0:0/18:4n3); DG(24:0/0:0/20:4n3); DG(24:0/0:0/20:5n3); DG(24:0/0:0/22:5n3); DG(24:0/0:0/22:6n3); DG(14:1n5/0:0/14:1n5); DG(14:1n5/0:0/16:1n7); DG(14:1n5/0:0/18:1n7); DG(14:1n5/0:0/18:1n9); DG(14:1n5/0:0/20:1n9); DG(14:1n5/0:0/20:3n9); DG(14:1n5/0:0/22:1n9); DG(14:1n5/0:0/24:1n9); DG(14:1n5/0:0/18:2n6); DG(14:1n5/0:0/18:3n6); DG(14:1n5/0:0/20:2n6); DG(14:1n5/0:0/20:3n6); DG(14:1n5/0:0/20:4n6); DG(14:1n5/0:0/22:2n6); DG(14:1n5/0:0/22:4n6); DG(14:1n5/0:0/22:5n6); DG(14:1n5/0:0/18:3n3); DG(14:1n5/0:0/18:4n3); DG(14:1n5/0:0/20:4n3); DG(14:1n5/0:0/20:5n3); DG(14:1n5/0:0/22:5n3); DG(14:1n5/0:0/22:6n3); DG(16:1n7/0:0/16:1n7); DG(16:1n7/0:0/18:1n7); DG(16:1n7/0:0/18:1n9); DG(16:1n7/0:0/20:1n9); DG(16:1n7/0:0/20:3n9); DG(16:1n7/0:0/22:1n9); DG(16:1n7/0:0/24:1n9); DG(16:1n7/0:0/18:2n6); DG(16:1n7/0:0/18:3n6); DG(16:1n7/0:0/20:2n6); DG(16:1n7/0:0/20:3n6); DG(16:1n7/0:0/20:4n6); DG(16:1n7/0:0/22:2n6); DG(16:1n7/0:0/22:4n6); DG(16:1n7/0:0/22:5n6); DG(16:1n7/0:0/18:3n3); DG(16:1n7/0:0/18:4n3); DG(16:1n7/0:0/20:4n3); DG(16:1n7/0:0/20:5n3); DG(16:1n7/0:0/22:5n3); DG(16:1n7/0:0/22:6n3); DG(18:1n7/0:0/18:1n7); DG(18:1n7/0:0/18:1n9); DG(18:1n7/0:0/20:1n9); DG(18:1n7/0:0/20:3n9); DG(18:1n7/0:0/22:1n9); DG(18:1n7/0:0/24:1n9); DG(18:1n7/0:0/18:2n6); DG(18:1n7/0:0/18:3n6); DG(18:1n7/0:0/20:2n6); DG(18:1n7/0:0/20:3n6); DG(18:1n7/0:0/20:4n6); DG(18:1n7/0:0/22:2n6); DG(18:1n7/0:0/22:4n6); DG(18:1n7/0:0/22:5n6); DG(18:1n7/0:0/18:3n3); DG(18:1n7/0:0/18:4n3); DG(18:1n7/0:0/20:4n3); DG(18:1n7/0:0/20:5n3); DG(18:1n7/0:0/22:5n3); DG(18:1n7/0:0/22:6n3); DG(18:1n9/0:0/18:1n9); DG(18:1n9/0:0/20:1n9); DG(18:1n9/0:0/20:3n9); DG(18:1n9/0:0/22:1n9); DG(18:1n9/0:0/24:1n9); DG(18:1n9/0:0/18:2n6); DG(18:1n9/0:0/18:3n6); DG(18:1n9/0:0/20:2n6); DG(18:1n9/0:0/20:3n6); DG(18:1n9/0:0/20:4n6); DG(18:1n9/0:0/22:2n6); DG(18:1n9/0:0/22:4n6); DG(18:1n9/0:0/22:5n6); DG(18:1n9/0:0/18:3n3); DG(18:1n9/0:0/18:4n3); DG(18:1n9/0:0/20:4n3); DG(18:1n9/0:0/20:5n3); DG(18:1n9/0:0/22:5n3); DG(18:1n9/0:0/22:6n3); DG(20:1n9/0:0/20:1n9); DG(20:1n9/0:0/20:3n9); DG(20:1n9/0:0/22:1n9); DG(20:1n9/0:0/24:1n9); DG(20:1n9/0:0/18:2n6); DG(20:1n9/0:0/18:3n6); DG(20:1n9/0:0/20:2n6); DG(20:1n9/0:0/20:3n6); DG(20:1n9/0:0/20:4n6); DG(20:1n9/0:0/22:2n6); DG(20:1n9/0:0/22:4n6); DG(20:1n9/0:0/22:5n6); DG(20:1n9/0:0/18:3n3); DG(20:1n9/0:0/18:4n3); DG(20:1n9/0:0/20:4n3); DG(20:1n9/0:0/20:5n3); DG(20:1n9/0:0/22:5n3); DG(20:1n9/0:0/22:6n3); DG(20:3n9/0:0/20:3n9); DG(20:3n9/0:0/22:1n9); DG(20:3n9/0:0/24:1n9); DG(20:3n9/0:0/18:2n6); DG(20:3n9/0:0/18:3n6); DG(20:3n9/0:0/20:2n6); DG(20:3n9/0:0/20:3n6); DG(20:3n9/0:0/20:4n6); DG(20:3n9/0:0/22:2n6); DG(20:3n9/0:0/22:4n6); DG(20:3n9/0:0/22:5n6); DG(20:3n9/0:0/18:3n3); DG(20:3n9/0:0/18:4n3); DG(20:3n9/0:0/20:4n3); DG(20:3n9/0:0/20:5n3); DG(20:3n9/0:0/22:5n3); DG(20:3n9/0:0/22:6n3); DG(22:1n9/0:0/22:1n9); DG(22:1n9/0:0/24:1n9); DG(22:1n9/0:0/18:2n6); DG(22:1n9/0:0/18:3n6); DG(22:1n9/0:0/20:2n6); DG(22:1n9/0:0/20:3n6); DG(22:1n9/0:0/20:4n6); DG(22:1n9/0:0/22:2n6); DG(22:1n9/0:0/22:4n6); DG(22:1n9/0:0/22:5n6); DG(22:1n9/0:0/18:3n3); DG(22:1n9/0:0/18:4n3); DG(22:1n9/0:0/20:4n3); DG(22:1n9/0:0/20:5n3); DG(22:1n9/0:0/22:5n3); DG(22:1n9/0:0/22:6n3); DG(24:1n9/0:0/24:1n9); DG(24:1n9/0:0/18:2n6); DG(24:1n9/0:0/18:3n6); DG(24:1n9/0:0/20:2n6); DG(24:1n9/0:0/20:3n6); DG(24:1n9/0:0/20:4n6); DG(24:1n9/0:0/22:2n6); DG(24:1n9/0:0/22:4n6); DG(24:1n9/0:0/22:5n6); DG(24:1n9/0:0/18:3n3); DG(24:1n9/0:0/18:4n3); DG(24:1n9/0:0/20:4n3); DG(24:1n9/0:0/20:5n3); DG(24:1n9/0:0/22:5n3); DG(24:1n9/0:0/22:6n3); DG(18:2n6/0:0/18:2n6); DG(18:2n6/0:0/18:3n6); DG(18:2n6/0:0/20:2n6); DG(18:2n6/0:0/20:3n6); DG(18:2n6/0:0/20:4n6); DG(18:2n6/0:0/22:2n6); DG(18:2n6/0:0/22:4n6); DG(18:2n6/0:0/22:5n6); DG(18:2n6/0:0/18:3n3); DG(18:2n6/0:0/18:4n3); DG(18:2n6/0:0/20:4n3); DG(18:2n6/0:0/20:5n3); DG(18:2n6/0:0/22:5n3); DG(18:2n6/0:0/22:6n3); DG(18:3n6/0:0/18:3n6); DG(18:3n6/0:0/20:2n6); DG(18:3n6/0:0/20:3n6); DG(18:3n6/0:0/20:4n6); DG(18:3n6/0:0/22:2n6); DG(18:3n6/0:0/22:4n6); DG(18:3n6/0:0/22:5n6); DG(18:3n6/0:0/18:3n3); DG(18:3n6/0:0/18:4n3); DG(18:3n6/0:0/20:4n3); DG(18:3n6/0:0/20:5n3); DG(18:3n6/0:0/22:5n3); DG(18:3n6/0:0/22:6n3); DG(20:2n6/0:0/20:2n6); DG(20:2n6/0:0/20:3n6); DG(20:2n6/0:0/20:4n6); DG(20:2n6/0:0/22:2n6); DG(20:2n6/0:0/22:4n6); DG(20:2n6/0:0/22:5n6); DG(20:2n6/0:0/18:3n3); DG(20:2n6/0:0/18:4n3); DG(20:2n6/0:0/20:4n3); DG(20:2n6/0:0/20:5n3); DG(20:2n6/0:0/22:5n3); DG(20:2n6/0:0/22:6n3); DG(20:3n6/0:0/20:3n6); DG(20:3n6/0:0/20:4n6); DG(20:3n6/0:0/22:2n6); DG(20:3n6/0:0/22:4n6); DG(20:3n6/0:0/22:5n6); DG(20:3n6/0:0/18:3n3); DG(20:3n6/0:0/18:4n3); DG(20:3n6/0:0/20:4n3); DG(20:3n6/0:0/20:5n3); DG(20:3n6/0:0/22:5n3); DG(20:3n6/0:0/22:6n3); DG(20:4n6/0:0/20:4n6); DG(20:4n6/0:0/22:2n6); DG(20:4n6/0:0/22:4n6); DG(20:4n6/0:0/22:5n6); DG(20:4n6/0:0/18:3n3); DG(20:4n6/0:0/18:4n3); DG(20:4n6/0:0/20:4n3); DG(20:4n6/0:0/20:5n3); DG(20:4n6/0:0/22:5n3); DG(20:4n6/0:0/22:6n3); DG(22:2n6/0:0/22:2n6); DG(22:2n6/0:0/22:4n6); DG(22:2n6/0:0/22:5n6); DG(22:2n6/0:0/18:3n3); DG(22:2n6/0:0/18:4n3); DG(22:2n6/0:0/20:4n3); DG(22:2n6/0:0/20:5n3); DG(22:2n6/0:0/22:5n3); DG(22:2n6/0:0/22:6n3); DG(22:4n6/0:0/22:4n6); DG(22:4n6/0:0/22:5n6); DG(22:4n6/0:0/18:3n3); DG(22:4n6/0:0/18:4n3); DG(22:4n6/0:0/20:4n3); DG(22:4n6/0:0/20:5n3); DG(22:4n6/0:0/22:5n3); DG(22:4n6/0:0/22:6n3); DG(22:5n6/0:0/22:5n6); DG(22:5n6/0:0/18:3n3); DG(22:5n6/0:0/18:4n3); DG(22:5n6/0:0/20:4n3); DG(22:5n6/0:0/20:5n3); DG(22:5n6/0:0/22:5n3); DG(22:5n6/0:0/22:6n3); DG(18:3n3/0:0/18:3n3); DG(18:3n3/0:0/18:4n3); DG(18:3n3/0:0/20:4n3); DG(18:3n3/0:0/20:5n3); DG(18:3n3/0:0/22:5n3); DG(18:3n3/0:0/22:6n3); DG(18:4n3/0:0/18:4n3); DG(18:4n3/0:0/20:4n3); DG(18:4n3/0:0/20:5n3); DG(18:4n3/0:0/22:5n3); DG(18:4n3/0:0/22:6n3); DG(20:4n3/0:0/20:4n3); DG(20:4n3/0:0/20:5n3); DG(20:4n3/0:0/22:5n3); DG(20:4n3/0:0/22:6n3); DG(20:5n3/0:0/20:5n3); DG(20:5n3/0:0/22:5n3); DG(20:5n3/0:0/22:6n3); DG(22:5n3/0:0/22:5n3); DG(22:5n3/0:0/22:6n3); DG(22:6n3/0:0/22:6n3); Diacylglycerol; PA(10:0/13:0); PA(10:0/17:0); PA(10:0/18:1(12Z)-2OH(9,10)); PA(10:0/18:1(12Z)-O(9S,10R)); PA(10:0/18:1(9Z)-O(12,13)); PA(10:0/18:2(10E,12Z)+=O(9)); PA(10:0/18:2(9Z,11E)+=O(13)); PA(10:0/18:3(10,12,15)-OH(9)); PA(10:0/18:3(9,11,15)-OH(13)); PA(10:0/19:0); PA(10:0/20:3(5Z,11Z,14Z)-O(8,9)); PA(10:0/20:3(5Z,8Z,11Z)-O(14R,15S)); PA(10:0/20:3(5Z,8Z,14Z)-O(11S,12R)); PA(10:0/20:3(6,8,11)-OH(5)); PA(10:0/20:3(8Z,11Z,14Z)-2OH(5,6)); PA(10:0/20:3(8Z,11Z,14Z)-O(5,6)); PA(10:0/20:4(5E,8Z,12Z,14Z)-OH(11R)); PA(10:0/20:4(5Z,7E,11Z,14Z)-OH(9)); PA(10:0/20:4(5Z,8Z,10E,14Z)-OH(12S)); PA(10:0/20:4(5Z,8Z,11Z,13E)+=O(15)); PA(10:0/20:4(5Z,8Z,11Z,13E)-OH(15S)); PA(10:0/20:4(5Z,8Z,11Z,14Z)-OH(16R)); PA(10:0/20:4(5Z,8Z,11Z,14Z)-OH(17)); PA(10:0/20:4(5Z,8Z,11Z,14Z)-OH(18R)); PA(10:0/20:4(5Z,8Z,11Z,14Z)-OH(19S)); PA(10:0/20:4(5Z,8Z,11Z,14Z)-OH(20)); PA(10:0/20:4(6E,8Z,11Z,13E)-2OH(5S,15S)); PA(10:0/20:4(6E,8Z,11Z,14Z)+=O(5)); PA(10:0/20:4(6E,8Z,11Z,14Z)-OH(5S)); PA(10:0/20:4(6Z,8E,10E,14Z)-2OH(5S,12R)); PA(10:0/20:4(7E,9E,11Z,13E)-3OH(5S,6R,15S)); PA(10:0/20:4(8Z,11Z,14Z,17Z)-2OH(5S,6R)); PA(10:0/20:5(5Z,8Z,10E,14Z,17Z)-OH(12)); PA(10:0/20:5(5Z,8Z,11Z,14Z,16E)-OH(18)); PA(10:0/20:5(5Z,8Z,11Z,14Z,16E)-OH(18R)); PA(10:0/20:5(6E,8Z,11Z,14Z,17Z)-OH(5)); PA(10:0/20:5(7Z,9Z,11E,13E,17Z)-3OH(5,6,15)); PA(10:0/21:0); PA(10:0/22:0); PA(10:0/22:5(4Z,7Z,10Z,13Z,19Z)-O(16,17)); PA(10:0/22:6(4Z,7Z,10Z,12E,16Z,19Z)-OH(14)); PA(10:0/22:6(4Z,7Z,10Z,13E,15E,19Z)-OH(17)); PA(10:0/22:6(4Z,7Z,11E,13Z,15E,19Z)-2OH(10S,17)); PA(10:0/22:6(4Z,8Z,10Z,13Z,16Z,19Z)-OH(7)); PA(10:0/22:6(5Z,7Z,10Z,13Z,16Z,19Z)-OH(4)); PA(10:0/22:6(5Z,8E,10Z,13Z,15E,19Z)-2OH(7S, 17S)); PA(10:0/5-iso PGF2VI); PA(10:0/6 keto-PGF1alpha); PA(10:0/8:0); PA(10:0/a-13:0); PA(10:0/a-15:0); PA(10:0/a-17:0); PA(10:0/a-21:0); PA(10:0/a-25:0); PA(10:0/i-12:0); PA(10:0/i-13:0); PA(10:0/i-14:0); PA(10:0/i-15:0); PA(10:0/i-16:0); PA(10:0/i-17:0); PA(10:0/i-18:0); PA(10:0/i-19:0); PA(10:0/i-20:0); PA(10:0/i-21:0); PA(10:0/i-22:0); PA(10:0/i-24:0); PA(10:0/LTE4); PA(10:0/PGD1); PA(10:0/PGD2); PA(10:0/PGE1); PA(10:0/PGE2); PA(10:0/PGF1alpha); PA(10:0/PGF2alpha); PA(10:0/PGJ2); PA(10:0/TXB2); PA(12:0/18:1(12Z)-2OH(9,10)); PA(12:0/18:1(12Z)-O(9S,10R)); PA(12:0/18:1(9Z)-O(12,13)); PA(12:0/18:2(10E,12Z)+=O(9)); PA(12:0/18:2(9Z,11E)+=O(13)); PA(12:0/18:3(10,12,15)-OH(9)); PA(12:0/18:3(9,11,15)-OH(13)); PA(12:0/20:3(5Z,8Z,11Z)-O(14R,15S)); PA(12:0/20:3(5Z,8Z,14Z)-O(11S,12R)); PA(12:0/20:3(6,8,11)-OH(5)); PA(12:0/20:3(8Z,11Z,14Z)-2OH(5,6)); PA(12:0/20:3(8Z,11Z,14Z)-O(5,6)); PA(12:0/20:4(5E,8Z,12Z,14Z)-OH(11R)); PA(12:0/20:4(5Z,7E,11Z,14Z)-OH(9)); PA(12:0/20:4(5Z,8Z,10E,14Z)-OH(12S)); PA(12:0/20:4(5Z,8Z,11Z,13E)+=O(15)); PA(12:0/20:4(5Z,8Z,11Z,13E)-OH(15S)); PA(12:0/20:4(5Z,8Z,11Z,14Z)-OH(16R)); PA(12:0/20:4(5Z,8Z,11Z,14Z)-OH(17)); PA(12:0/20:4(5Z,8Z,11Z,14Z)-OH(18R)); PA(12:0/20:4(5Z,8Z,11Z,14Z)-OH(19S)); PA(12:0/20:4(5Z,8Z,11Z,14Z)-OH(20)); PA(12:0/20:4(6E,8Z,11Z,13E)-2OH(5S,15S)); PA(12:0/20:4(6E,8Z,11Z,14Z)+=O(5)); PA(12:0/20:4(6E,8Z,11Z,14Z)-OH(5S)); PA(12:0/20:4(6Z,8E,10E,14Z)-2OH(5S,12R)); PA(12:0/20:4(7E,9E,11Z,13E)-3OH(5S,6R,15S)); PA(12:0/20:4(8Z,11Z,14Z,17Z)-2OH(5S,6R)); PA(12:0/20:5(5Z,8Z,10E,14Z,17Z)-OH(12)); PA(12:0/20:5(5Z,8Z,11Z,14Z,16E)-OH(18)); PA(12:0/20:5(5Z,8Z,11Z,14Z,16E)-OH(18R)); PA(12:0/20:5(6E,8Z,11Z,14Z,17Z)-OH(5)); PA(12:0/20:5(7Z,9Z,11E,13E,17Z)-3OH(5,6,15)); PA(12:0/22:5(4Z,7Z,10Z,13Z,19Z)-O(16,17)); PA(12:0/22:6(4Z,7Z,10Z,12E,16Z,19Z)-OH(14)); PA(12:0/22:6(4Z,7Z,10Z,13E,15E,19Z)-OH(17)); PA(12:0/22:6(4Z,7Z,11E,13Z,15E,19Z)-2OH(10S,17)); PA(12:0/22:6(4Z,8Z,10Z,13Z,16Z,19Z)-OH(7)); PA(12:0/22:6(5Z,7Z,10Z,13Z,16Z,19Z)-OH(4)); PA(12:0/22:6(5Z,8E,10Z,13Z,15E,19Z)-2OH(7S, 17S)); PA(12:0/5-iso PGF2VI); PA(12:0/6 keto-PGF1alpha); PA(12:0/LTE4); PA(12:0/PGD1); PA(12:0/PGD2); PA(12:0/PGE1); PA(12:0/PGE2); PA(12:0/PGF1alpha); PA(12:0/PGF2alpha)